1768.39 (emmamglass/ProbioticsAndWomensHealth): alpha-Linolenic acid metabolism
Organism: Mycobacterium kansasii
6 reactions and 6 genes.
The model file names no subsystems; reactions are grouped by the subsystem or pathway that their identifiers have in BiGG, VMH, KEGG or MetaCyc, so a group may be only a fragment of its pathway.
The model names genes by KEGG entries, such as cdo:CDOO_09020. These are probably homologs, not this organism's own genes.

- OPC4-CoA + FAD ⇌ trans-2-Enoyl-OPC4-CoA + FADH2 in the cytosol. rxn07686 (EC 1.3.3.6), encoded by cdo:CDOO_09020 or mkn:MKAN_04600.
- OPC8-CoA + FAD ⇌ trans-2-Enoyl-OPC8-CoA + FADH2 in the cytosol. rxn07678 (EC 1.3.3.6), encoded by cdo:CDOO_09020 or mkn:MKAN_04600.
- OPC6-CoA + FAD ⇌ trans-2-Enoyl-OPC6-CoA + FADH2 in the cytosol. rxn07682 (EC 1.3.3.6), encoded by cdo:CDOO_09020 or mkn:MKAN_04600.
- (+)-7-Isojasmonic acid CoA + Acetyl-CoA ⇌ 3-Oxo-OPC4-CoA + CoA in the cytosol. rxn07689 (EC 2.3.1.16), encoded by mkn:MKAN_09965 or mkn:MKAN_24925 or mkn:MKAN_07495 or mkn:MKAN_10280.
- OPC6-CoA + Acetyl-CoA ⇌ 3-Oxo-OPC8-CoA + CoA in the cytosol. rxn07681 (EC 2.3.1.16), encoded by mkn:MKAN_09965 or mkn:MKAN_24925 or mkn:MKAN_07495 or mkn:MKAN_10280.
- OPC4-CoA + Acetyl-CoA ⇌ 3-Oxo-OPC6-CoA + CoA in the cytosol. rxn07685 (EC 2.3.1.16), encoded by mkn:MKAN_09965 or mkn:MKAN_24925 or mkn:MKAN_07495 or mkn:MKAN_10280.

Genes: cdo:CDOO_09020, mkn:MKAN_04600, mkn:MKAN_09965, mkn:MKAN_24925, mkn:MKAN_07495, mkn:MKAN_10280